One subsystem of EMBL GEMs Clostridium pasteurianum DSM 525 ATCC 6013, a genome-scale metabolic model of Clostridium pasteurianum DSM 525 ATCC 6013: 3 reactions and 7 genes.
The model file names no subsystems; reactions are grouped by the subsystem or pathway that their identifiers have in BiGG, VMH, KEGG or MetaCyc, so a group may be only a fragment of its pathway.

reaction | equation | compartment | EC | gene rule | PMID
Alcohol dehydrogenase  glycerol  NADP | D-Glyceraldehyde + H+ + NADPH => Glycerol + NADP+ | cytosol | 1.1.1.72 | AQ983_RS05810 [WP_003448082_1] or AQ983_RS03055 [WP_004455379_1] | -
Glycerol dehydratase | Glycerol => H2O + 3-Hydroxypropanal | cytosol | 4.2.1.30 | AQ983_RS11105 [WP_003441619_1] and AQ983_RS11100 [WP_003441624_1] and AQ983_RS11095 [WP_003441628_1] | -
Dihydroxyacetone kinase | ATP + Dihydroxyacetone => ADP + Dihydroxyacetone phosphate + H+ | cytosol | 2.7.1.29 | dhaK [WP_003446040_1] or AQ983_RS03930 [WP_003446949_1] | -

Subsystem: Glycerolipid metabolism